One subsystem of TFA model of The Consensus Genome-Scale Metabolic Model of Yeast (SchubertP/DeleteriousGenes), a genome-scale metabolic model of Saccharomyces cerevisiae S288C: 365 reactions and 29 genes (part 3 of 3).

225. PC phospholipase A2 (1-18:1, 2-18:1), lipid particle, EC 3.1.1.3
   H2O + phosphatidylcholine (1-18:1, 2-18:1) → H+ + oleate + 1-acylglycerophosphocholine (18:1)  (lipid particle)
   Genes: TGL4
   Evidence: PMID 22345606

226. PE phospholipase A2 (1-16:0, 2-16:1), lipid particle, EC 3.1.1.3
   H2O + phosphatidylethanolamine (1-16:0, 2-16:1) → H+ + palmitoleate + 1-acylglycerophosphoethanolamine (16:0)  (lipid particle)
   Genes: TGL4
   Evidence: PMID 22345606

227. lysoPE (1-16:0) oleoyl-CoA acyltransferase, lipid particle, EC 3.1.1.3
   oleoyl-CoA + 1-acylglycerophosphoethanolamine (16:0) → coenzyme A + phosphatidylethanolamine (1-16:0, 2-18:1)  (lipid particle)
   Genes: TGL3
   Evidence: PMID 20016004

228. PE phospholipase A2 (1-16:0, 2-18:1), lipid particle, EC 3.1.1.3
   H2O + phosphatidylethanolamine (1-16:0, 2-18:1) → H+ + oleate + 1-acylglycerophosphoethanolamine (16:0)  (lipid particle)
   Genes: TGL4
   Evidence: PMID 22345606

229. PE phospholipase A2 (1-16:1, 2-16:1), lipid particle, EC 3.1.1.3
   H2O + phosphatidylethanolamine (1-16:1, 2-16:1) → H+ + palmitoleate + 1-acylglycerophosphoethanolamine (16:1)  (lipid particle)
   Genes: TGL4
   Evidence: PMID 22345606

230. lysoPE (1-16:1) oleoyl-CoA acyltransferase, lipid particle, EC 3.1.1.3
   oleoyl-CoA + 1-acylglycerophosphoethanolamine (16:1) → coenzyme A + phosphatidylethanolamine (1-16:1, 2-18:1)  (lipid particle)
   Genes: TGL3
   Evidence: PMID 20016004

231. PE phospholipase A2 (1-16:1, 2-18:1), lipid particle, EC 3.1.1.3
   H2O + phosphatidylethanolamine (1-16:1, 2-18:1) → H+ + oleate + 1-acylglycerophosphoethanolamine (16:1)  (lipid particle)
   Genes: TGL4
   Evidence: PMID 22345606

232. PE phospholipase A2 (1-18:0, 2-16:1), lipid particle, EC 3.1.1.3
   H2O + phosphatidylethanolamine (1-18:0, 2-16:1) → H+ + palmitoleate + 1-acylglycerophosphoethanolamine (18:0)  (lipid particle)
   Genes: TGL4
   Evidence: PMID 22345606

233. lysoPE (1-18:0) oleoyl-CoA acyltransferase, lipid particle, EC 3.1.1.3
   oleoyl-CoA + 1-acylglycerophosphoethanolamine (18:0) → coenzyme A + phosphatidylethanolamine (1-18:0, 2-18:1)  (lipid particle)
   Genes: TGL3
   Evidence: PMID 20016004

234. PE phospholipase A2 (1-18:0, 2-18:1), lipid particle, EC 3.1.1.3
   H2O + phosphatidylethanolamine (1-18:0, 2-18:1) → H+ + oleate + 1-acylglycerophosphoethanolamine (18:0)  (lipid particle)
   Genes: TGL4
   Evidence: PMID 22345606

235. PE phospholipase A2 (1-18:1, 2-16:1), lipid particle, EC 3.1.1.3
   H2O + phosphatidylethanolamine (1-18:1, 2-16:1) → H+ + palmitoleate + 1-acylglycerophosphoethanolamine (18:1)  (lipid particle)
   Genes: TGL4
   Evidence: PMID 22345606

236. lysoPE (1-18:1) oleoyl-CoA acyltransferase, lipid particle, EC 3.1.1.3
   oleoyl-CoA + 1-acylglycerophosphoethanolamine (18:1) → coenzyme A + phosphatidylethanolamine (1-18:1, 2-18:1)  (lipid particle)
   Genes: TGL3
   Evidence: PMID 20016004

237. PE phospholipase A2 (1-18:1, 2-18:1), lipid particle, EC 3.1.1.3
   H2O + phosphatidylethanolamine (1-18:1, 2-18:1) → H+ + oleate + 1-acylglycerophosphoethanolamine (18:1)  (lipid particle)
   Genes: TGL4
   Evidence: PMID 22345606

238. glycerol-1-phosphate phosphohydrolase
   H2O + glycerol 1-phosphate → glycerol + phosphate + flux forward coupling for R_r_4435  (cytoplasm)
   Genes: GPP2 or GPP1

239. alcohol dehydrogenase (glycerol, NADP), EC 1.1.1.-, 1.1.1.21
   D-glyceraldehyde + H+ + NADPH → glycerol + NADP(+) + flux forward coupling for R_ALCD19y  (cytoplasm)
   Genes: YPR1 or GRE3
   Evidence: PMID 12210903

240. D-Glyceraldehyde:NAD+ oxidoreductase, EC 1.2.1.3
   D-glyceraldehyde + H2O + NAD → 2 H+ + NADH + D-Glycerate + flux forward coupling for R_GLYALDDr  (cytoplasm)
   Genes: HFD1

241. D-Glyceraldehyde:NAD+ oxidoreductase (rev), EC 1.2.1.3
   2 H+ + NADH + D-Glycerate → D-glyceraldehyde + H2O + NAD + flux reverse coupling for R_GLYALDDr  (cytoplasm)
   Genes: HFD1

242. PA phosphatase (1-16:0, 2-16:1), vacuolar membrane, EC 3.1.3.4, 3.1.3.81
   phosphatidate (1-16:0, 2-16:1) + H2O → phosphate + diglyceride (1-16:0, 2-16:1) + 2 H+  (vacuolar membrane)
   Genes: DPP1
   Evidence: PMID 22345606

243. PA phosphatase (1-16:0, 2-18:1), vacuolar membrane, EC 3.1.3.4, 3.1.3.81
   H2O + phosphatidate (1-16:0, 2-18:1) → phosphate + diglyceride (1-16:0, 2-18:1) + 2 H+  (vacuolar membrane)
   Genes: DPP1
   Evidence: PMID 22345606

244. PA phosphatase (1-16:1, 2-16:1), vacuolar membrane, EC 3.1.3.4, 3.1.3.81
   H2O + phosphatidate (1-16:1, 2-16:1) → phosphate + diglyceride (1-16:1, 2-16:1) + 2 H+  (vacuolar membrane)
   Genes: DPP1
   Evidence: PMID 22345606

245. PA phosphatase (1-16:1, 2-18:1), vacuolar membrane, EC 3.1.3.4, 3.1.3.81
   H2O + phosphatidate (1-16:1, 2-18:1) → phosphate + diglyceride (1-16:1, 2-18:1) + 2 H+  (vacuolar membrane)
   Genes: DPP1
   Evidence: PMID 22345606

246. PA phosphatase (1-18:0, 2-16:1), vacuolar membrane, EC 3.1.3.4, 3.1.3.81
   H2O + phosphatidate (1-18:0, 2-16:1) → phosphate + diglyceride (1-18:0, 2-16:1) + 2 H+  (vacuolar membrane)
   Genes: DPP1
   Evidence: PMID 22345606

247. PA phosphatase (1-18:0, 2-18:1), vacuolar membrane, EC 3.1.3.4, 3.1.3.81
   H2O + phosphatidate (1-18:0, 2-18:1) → phosphate + diglyceride (1-18:0, 2-18:1) + 2 H+  (vacuolar membrane)
   Genes: DPP1
   Evidence: PMID 22345606

248. PA phosphatase (1-18:1, 2-16:1), vacuolar membrane, EC 3.1.3.4, 3.1.3.81
   H2O + phosphatidate (1-18:1, 2-16:1) → phosphate + diglyceride (1-18:1, 2-16:1) + 2 H+  (vacuolar membrane)
   Genes: DPP1
   Evidence: PMID 22345606

249. PA phosphatase (1-18:1, 2-18:1), vacuolar membrane, EC 3.1.3.4, 3.1.3.81
   H2O + phosphatidate (1-18:1, 2-18:1) → phosphate + diglyceride (1-18:1, 2-18:1) + 2 H+  (vacuolar membrane)
   Genes: DPP1
   Evidence: PMID 22345606

250. PA phosphatase (1-16:0, 2-16:1), Golgi membrane, EC 3.1.3.-, 3.1.3.4
   phosphatidate (1-16:0, 2-16:1) + H2O → phosphate + diglyceride (1-16:0, 2-16:1) + 2 H+  (Golgi membrane)
   Genes: LPP1
   Evidence: PMID 22345606

251. PA phosphatase (1-16:0, 2-18:1), Golgi membrane, EC 3.1.3.-, 3.1.3.4
   H2O + phosphatidate (1-16:0, 2-18:1) → phosphate + diglyceride (1-16:0, 2-18:1) + 2 H+  (Golgi membrane)
   Genes: LPP1
   Evidence: PMID 22345606

252. PA phosphatase (1-16:1, 2-16:1), Golgi membrane, EC 3.1.3.-, 3.1.3.4
   H2O + phosphatidate (1-16:1, 2-16:1) → phosphate + diglyceride (1-16:1, 2-16:1) + 2 H+  (Golgi membrane)
   Genes: LPP1
   Evidence: PMID 22345606

253. PA phosphatase (1-16:1, 2-18:1), Golgi membrane, EC 3.1.3.-, 3.1.3.4
   H2O + phosphatidate (1-16:1, 2-18:1) → phosphate + diglyceride (1-16:1, 2-18:1) + 2 H+  (Golgi membrane)
   Genes: LPP1
   Evidence: PMID 22345606

254. PA phosphatase (1-18:0, 2-16:1), Golgi membrane, EC 3.1.3.-, 3.1.3.4
   H2O + phosphatidate (1-18:0, 2-16:1) → phosphate + diglyceride (1-18:0, 2-16:1) + 2 H+  (Golgi membrane)
   Genes: LPP1
   Evidence: PMID 22345606

255. PA phosphatase (1-18:0, 2-18:1), Golgi membrane, EC 3.1.3.-, 3.1.3.4
   H2O + phosphatidate (1-18:0, 2-18:1) → phosphate + diglyceride (1-18:0, 2-18:1) + 2 H+  (Golgi membrane)
   Genes: LPP1
   Evidence: PMID 22345606

256. PA phosphatase (1-18:1, 2-16:1), Golgi membrane, EC 3.1.3.-, 3.1.3.4
   H2O + phosphatidate (1-18:1, 2-16:1) → phosphate + diglyceride (1-18:1, 2-16:1) + 2 H+  (Golgi membrane)
   Genes: LPP1
   Evidence: PMID 22345606

257. PA phosphatase (1-18:1, 2-18:1), Golgi membrane, EC 3.1.3.-, 3.1.3.4
   H2O + phosphatidate (1-18:1, 2-18:1) → phosphate + diglyceride (1-18:1, 2-18:1) + 2 H+  (Golgi membrane)
   Genes: LPP1
   Evidence: PMID 22345606

258. diacylglycerol acyltransferase (1-16:0, 2-16:1, 3-16:0), lipid particle, EC 2.3.1.20, 2.3.1.22
   palmitoyl-CoA + diglyceride (1-16:0, 2-16:1) → coenzyme A + triglyceride (1-16:0, 2-16:1, 3-16:0)  (lipid particle)
   Genes: DGA1
   Evidence: PMID 22345606

259. TAG lipase (1-16:0, 2-16:1, 3-16:0), lipid particle, EC 3.1.1.-, 3.1.1.3
   triglyceride (1-16:0, 2-16:1, 3-16:0) + H2O → H+ + palmitate + diglyceride (1-16:0, 2-16:1)  (lipid particle)
   Genes: LDH1 or ATG15 or TGL4 or TGL3 or TGL5
   Evidence: PMID 22345606

260. diacylglycerol acyltransferase (1-16:0, 2-16:1, 3-16:1), lipid particle, EC 2.3.1.20, 2.3.1.22
   palmitoleoyl-CoA(4-) + diglyceride (1-16:0, 2-16:1) → coenzyme A + triglyceride (1-16:0, 2-16:1, 3-16:1)  (lipid particle)
   Genes: DGA1
   Evidence: PMID 22345606

261. TAG lipase (1-16:0, 2-16:1, 3-16:1), lipid particle, EC 3.1.1.-, 3.1.1.3
   triglyceride (1-16:0, 2-16:1, 3-16:1) + H2O → H+ + palmitoleate + diglyceride (1-16:0, 2-16:1)  (lipid particle)
   Genes: LDH1 or TGL4 or TGL3 or TGL5
   Evidence: PMID 22345606

262. diacylglycerol acyltransferase (1-16:0, 2-16:1, 3-18:0), lipid particle, EC 2.3.1.20, 2.3.1.22
   stearoyl-CoA + diglyceride (1-16:0, 2-16:1) → coenzyme A + triglyceride (1-16:0, 2-16:1, 3-18:0)  (lipid particle)
   Genes: DGA1
   Evidence: PMID 22345606

263. TAG lipase (1-16:0, 2-16:1, 3-18:0), lipid particle, EC 3.1.1.-, 3.1.1.3
   triglyceride (1-16:0, 2-16:1, 3-18:0) + H2O → H+ + stearate + diglyceride (1-16:0, 2-16:1)  (lipid particle)
   Genes: LDH1 or TGL4 or TGL3 or TGL5
   Evidence: PMID 22345606

264. diacylglycerol acyltransferase (1-16:0, 2-16:1, 3-18:1), lipid particle, EC 2.3.1.20, 2.3.1.22
   oleoyl-CoA + diglyceride (1-16:0, 2-16:1) → coenzyme A + triglyceride (1-16:0, 2-16:1, 3-18:1)  (lipid particle)
   Genes: DGA1
   Evidence: PMID 22345606

265. TAG lipase (1-16:0, 2-16:1, 3-18:1), lipid particle, EC 3.1.1.-, 3.1.1.3
   triglyceride (1-16:0, 2-16:1, 3-18:1) + H2O → H+ + oleate + diglyceride (1-16:0, 2-16:1)  (lipid particle)
   Genes: LDH1 or TGL4 or TGL3 or TGL5
   Evidence: PMID 22345606

266. DAG lipase (1-16:0, 2-16:1), lipid particle, EC 3.1.1.3
   diglyceride (1-16:0, 2-16:1) + H2O → H+ + palmitoleate + 1-monoglyceride (16:0)  (lipid particle)
   Genes: TGL3
   Evidence: PMID 22345606

267. MAG lipase (1-16:0), lipid particle, EC 3.1.1.23
   H2O + 1-monoglyceride (16:0) → H+ + palmitate + glycerol  (lipid particle)
   Genes: YJU3
   Evidence: PMID 22345606

268. diacylglycerol acyltransferase (1-16:0, 2-18:1, 3-16:0), lipid particle, EC 2.3.1.20, 2.3.1.22
   palmitoyl-CoA + diglyceride (1-16:0, 2-18:1) → coenzyme A + triglyceride (1-16:0, 2-18:1, 3-16:0)  (lipid particle)
   Genes: DGA1
   Evidence: PMID 22345606

269. TAG lipase (1-16:0, 2-18:1, 3-16:0), lipid particle, EC 3.1.1.-, 3.1.1.3
   triglyceride (1-16:0, 2-18:1, 3-16:0) + H2O → H+ + palmitate + diglyceride (1-16:0, 2-18:1)  (lipid particle)
   Genes: LDH1 or TGL4 or TGL3 or TGL5
   Evidence: PMID 22345606

270. diacylglycerol acyltransferase (1-16:0, 2-18:1, 3-16:1), lipid particle, EC 2.3.1.20, 2.3.1.22
   palmitoleoyl-CoA(4-) + diglyceride (1-16:0, 2-18:1) → coenzyme A + triglyceride (1-16:0, 2-18:1, 3-16:1)  (lipid particle)
   Genes: DGA1
   Evidence: PMID 22345606

271. TAG lipase (1-16:0, 2-18:1, 3-16:1), lipid particle, EC 3.1.1.-, 3.1.1.3
   triglyceride (1-16:0, 2-18:1, 3-16:1) + H2O → H+ + palmitoleate + diglyceride (1-16:0, 2-18:1)  (lipid particle)
   Genes: LDH1 or TGL4 or TGL3 or TGL5
   Evidence: PMID 22345606

272. diacylglycerol acyltransferase (1-16:0, 2-18:1, 3-18:0), lipid particle, EC 2.3.1.20, 2.3.1.22
   stearoyl-CoA + diglyceride (1-16:0, 2-18:1) → coenzyme A + triglyceride (1-16:0, 2-18:1, 3-18:0)  (lipid particle)
   Genes: DGA1
   Evidence: PMID 22345606

273. TAG lipase (1-16:0, 2-18:1, 3-18:0), lipid particle, EC 3.1.1.-, 3.1.1.3
   triglyceride (1-16:0, 2-18:1, 3-18:0) + H2O → H+ + stearate + diglyceride (1-16:0, 2-18:1)  (lipid particle)
   Genes: LDH1 or TGL4 or TGL3 or TGL5
   Evidence: PMID 22345606

274. diacylglycerol acyltransferase (1-16:0, 2-18:1, 3-18:1), lipid particle, EC 2.3.1.20, 2.3.1.22
   oleoyl-CoA + diglyceride (1-16:0, 2-18:1) → coenzyme A + triglyceride (1-16:0, 2-18:1, 3-18:1)  (lipid particle)
   Genes: DGA1
   Evidence: PMID 22345606

275. TAG lipase (1-16:0, 2-18:1, 3-18:1), lipid particle, EC 3.1.1.-, 3.1.1.3
   triglyceride (1-16:0, 2-18:1, 3-18:1) + H2O → H+ + oleate + diglyceride (1-16:0, 2-18:1)  (lipid particle)
   Genes: LDH1 or TGL4 or TGL3 or TGL5
   Evidence: PMID 22345606

276. DAG lipase (1-16:0, 2-18:1), lipid particle, EC 3.1.1.3
   diglyceride (1-16:0, 2-18:1) + H2O → H+ + oleate + 1-monoglyceride (16:0)  (lipid particle)
   Genes: TGL3
   Evidence: PMID 22345606

277. diacylglycerol acyltransferase (1-16:1, 2-16:1, 3-16:0), lipid particle, EC 2.3.1.20, 2.3.1.22
   palmitoyl-CoA + diglyceride (1-16:1, 2-16:1) → coenzyme A + triglyceride (1-16:1, 2-16:1, 3-16:0)  (lipid particle)
   Genes: DGA1
   Evidence: PMID 22345606

278. TAG lipase (1-16:1, 2-16:1, 3-16:0), lipid particle, EC 3.1.1.-, 3.1.1.3
   triglyceride (1-16:1, 2-16:1, 3-16:0) + H2O → H+ + palmitate + diglyceride (1-16:1, 2-16:1)  (lipid particle)
   Genes: LDH1 or TGL4 or TGL3 or TGL5
   Evidence: PMID 22345606

279. diacylglycerol acyltransferase (1-16:1, 2-16:1, 3-16:1), lipid particle, EC 2.3.1.20, 2.3.1.22
   palmitoleoyl-CoA(4-) + diglyceride (1-16:1, 2-16:1) → coenzyme A + triglyceride (1-16:1, 2-16:1, 3-16:1)  (lipid particle)
   Genes: DGA1
   Evidence: PMID 22345606

280. TAG lipase (1-16:1, 2-16:1, 3-16:1), lipid particle, EC 3.1.1.-, 3.1.1.3
   triglyceride (1-16:1, 2-16:1, 3-16:1) + H2O → H+ + palmitoleate + diglyceride (1-16:1, 2-16:1)  (lipid particle)
   Genes: LDH1 or TGL4 or TGL3 or TGL5
   Evidence: PMID 22345606

281. diacylglycerol acyltransferase (1-16:1, 2-16:1, 3-18:0), lipid particle, EC 2.3.1.20, 2.3.1.22
   stearoyl-CoA + diglyceride (1-16:1, 2-16:1) → coenzyme A + triglyceride (1-16:1, 2-16:1, 3-18:0)  (lipid particle)
   Genes: DGA1
   Evidence: PMID 22345606

282. TAG lipase (1-16:1, 2-16:1, 3-18:0), lipid particle, EC 3.1.1.-, 3.1.1.3
   triglyceride (1-16:1, 2-16:1, 3-18:0) + H2O → H+ + stearate + diglyceride (1-16:1, 2-16:1)  (lipid particle)
   Genes: LDH1 or TGL4 or TGL3 or TGL5
   Evidence: PMID 22345606

283. diacylglycerol acyltransferase (1-16:1, 2-16:1, 3-18:1), lipid particle, EC 2.3.1.20, 2.3.1.22
   oleoyl-CoA + diglyceride (1-16:1, 2-16:1) → coenzyme A + triglyceride (1-16:1, 2-16:1, 3-18:1)  (lipid particle)
   Genes: DGA1
   Evidence: PMID 22345606

284. TAG lipase (1-16:1, 2-16:1, 3-18:1), lipid particle, EC 3.1.1.-, 3.1.1.3
   triglyceride (1-16:1, 2-16:1, 3-18:1) + H2O → H+ + oleate + diglyceride (1-16:1, 2-16:1)  (lipid particle)
   Genes: LDH1 or TGL4 or TGL3 or TGL5
   Evidence: PMID 22345606

285. DAG lipase (1-16:1, 2-16:1), lipid particle, EC 3.1.1.3
   diglyceride (1-16:1, 2-16:1) + H2O → H+ + palmitoleate + 1-monoglyceride (16:1)  (lipid particle)
   Genes: ATG15 or TGL3
   Evidence: PMID 22345606

286. MAG lipase (1-16:1), lipid particle, EC 3.1.1.23
   H2O + 1-monoglyceride (16:1) → H+ + palmitoleate + glycerol  (lipid particle)
   Genes: YJU3
   Evidence: PMID 22345606

287. diacylglycerol acyltransferase (1-16:1, 2-18:1, 3-16:0), lipid particle, EC 2.3.1.20, 2.3.1.22
   palmitoyl-CoA + diglyceride (1-16:1, 2-18:1) → coenzyme A + triglyceride (1-16:1, 2-18:1, 3-16:0)  (lipid particle)
   Genes: DGA1
   Evidence: PMID 22345606

288. TAG lipase (1-16:1, 2-18:1, 3-16:0), lipid particle, EC 3.1.1.-, 3.1.1.3
   triglyceride (1-16:1, 2-18:1, 3-16:0) + H2O → H+ + palmitate + diglyceride (1-16:1, 2-18:1)  (lipid particle)
   Genes: LDH1 or TGL4 or TGL3 or TGL5
   Evidence: PMID 22345606

289. diacylglycerol acyltransferase (1-16:1, 2-18:1, 3-16:1), lipid particle, EC 2.3.1.20, 2.3.1.22
   palmitoleoyl-CoA(4-) + diglyceride (1-16:1, 2-18:1) → coenzyme A + triglyceride (1-16:1, 2-18:1, 3-16:1)  (lipid particle)
   Genes: DGA1
   Evidence: PMID 22345606

290. TAG lipase (1-16:1, 2-18:1, 3-16:1), lipid particle, EC 3.1.1.-, 3.1.1.3
   triglyceride (1-16:1, 2-18:1, 3-16:1) + H2O → H+ + palmitoleate + diglyceride (1-16:1, 2-18:1)  (lipid particle)
   Genes: LDH1 or TGL4 or TGL3 or TGL5
   Evidence: PMID 22345606

291. diacylglycerol acyltransferase (1-16:1, 2-18:1, 3-18:0), lipid particle, EC 2.3.1.20, 2.3.1.22
   stearoyl-CoA + diglyceride (1-16:1, 2-18:1) → coenzyme A + triglyceride (1-16:1, 2-18:1, 3-18:0)  (lipid particle)
   Genes: DGA1
   Evidence: PMID 22345606

292. TAG lipase (1-16:1, 2-18:1, 3-18:0), lipid particle, EC 3.1.1.-, 3.1.1.3
   triglyceride (1-16:1, 2-18:1, 3-18:0) + H2O → H+ + stearate + diglyceride (1-16:1, 2-18:1)  (lipid particle)
   Genes: LDH1 or TGL4 or TGL3 or TGL5
   Evidence: PMID 22345606

293. diacylglycerol acyltransferase (1-16:1, 2-18:1, 3-18:1), lipid particle, EC 2.3.1.20, 2.3.1.22
   oleoyl-CoA + diglyceride (1-16:1, 2-18:1) → coenzyme A + triglyceride (1-16:1, 2-18:1, 3-18:1)  (lipid particle)
   Genes: DGA1
   Evidence: PMID 22345606

294. TAG lipase (1-16:1, 2-18:1, 3-18:1), lipid particle, EC 3.1.1.-, 3.1.1.3
   triglyceride (1-16:1, 2-18:1, 3-18:1) + H2O → H+ + oleate + diglyceride (1-16:1, 2-18:1)  (lipid particle)
   Genes: LDH1 or TGL4 or TGL3 or TGL5
   Evidence: PMID 22345606

295. DAG lipase (1-16:1, 2-18:1), lipid particle, EC 3.1.1.3
   diglyceride (1-16:1, 2-18:1) + H2O → H+ + oleate + 1-monoglyceride (16:1)  (lipid particle)
   Genes: TGL3
   Evidence: PMID 22345606

296. diacylglycerol acyltransferase (1-18:0, 2-16:1, 3-16:0), lipid particle, EC 2.3.1.20, 2.3.1.22
   palmitoyl-CoA + diglyceride (1-18:0, 2-16:1) → coenzyme A + triglyceride (1-18:0, 2-16:1, 3-16:0)  (lipid particle)
   Genes: DGA1
   Evidence: PMID 22345606

297. TAG lipase (1-18:0, 2-16:1, 3-16:0), lipid particle, EC 3.1.1.-, 3.1.1.3
   triglyceride (1-18:0, 2-16:1, 3-16:0) + H2O → H+ + palmitate + diglyceride (1-18:0, 2-16:1)  (lipid particle)
   Genes: LDH1 or TGL4 or TGL3 or TGL5
   Evidence: PMID 22345606

298. diacylglycerol acyltransferase (1-18:0, 2-16:1, 3-16:1), lipid particle, EC 2.3.1.20, 2.3.1.22
   palmitoleoyl-CoA(4-) + diglyceride (1-18:0, 2-16:1) → coenzyme A + triglyceride (1-18:0, 2-16:1, 3-16:1)  (lipid particle)
   Genes: DGA1
   Evidence: PMID 22345606

299. TAG lipase (1-18:0, 2-16:1, 3-16:1), lipid particle, EC 3.1.1.-, 3.1.1.3
   triglyceride (1-18:0, 2-16:1, 3-16:1) + H2O → H+ + palmitoleate + diglyceride (1-18:0, 2-16:1)  (lipid particle)
   Genes: LDH1 or TGL4 or TGL3 or TGL5
   Evidence: PMID 22345606

300. diacylglycerol acyltransferase (1-18:0, 2-16:1, 3-18:0), lipid particle, EC 2.3.1.20, 2.3.1.22
   stearoyl-CoA + diglyceride (1-18:0, 2-16:1) → coenzyme A + triglyceride (1-18:0, 2-16:1, 3-18:0)  (lipid particle)
   Genes: DGA1
   Evidence: PMID 22345606

301. TAG lipase (1-18:0, 2-16:1, 3-18:0), lipid particle, EC 3.1.1.-, 3.1.1.3
   triglyceride (1-18:0, 2-16:1, 3-18:0) + H2O → H+ + stearate + diglyceride (1-18:0, 2-16:1)  (lipid particle)
   Genes: LDH1 or TGL4 or TGL3 or TGL5
   Evidence: PMID 22345606

302. diacylglycerol acyltransferase (1-18:0, 2-16:1, 3-18:1), lipid particle, EC 2.3.1.20, 2.3.1.22
   oleoyl-CoA + diglyceride (1-18:0, 2-16:1) → coenzyme A + triglyceride (1-18:0, 2-16:1, 3-18:1)  (lipid particle)
   Genes: DGA1
   Evidence: PMID 22345606

303. TAG lipase (1-18:0, 2-16:1, 3-18:1), lipid particle, EC 3.1.1.-, 3.1.1.3
   triglyceride (1-18:0, 2-16:1, 3-18:1) + H2O → H+ + oleate + diglyceride (1-18:0, 2-16:1)  (lipid particle)
   Genes: LDH1 or TGL4 or TGL3 or TGL5
   Evidence: PMID 22345606

304. DAG lipase (1-18:0, 2-16:1), lipid particle, EC 3.1.1.3
   diglyceride (1-18:0, 2-16:1) + H2O → H+ + palmitoleate + 1-monoglyceride (18:0)  (lipid particle)
   Genes: TGL3
   Evidence: PMID 22345606

305. MAG lipase (1-18:0), lipid particle, EC 3.1.1.23
   H2O + 1-monoglyceride (18:0) → H+ + stearate + glycerol  (lipid particle)
   Genes: YJU3
   Evidence: PMID 22345606

306. diacylglycerol acyltransferase (1-18:0, 2-18:1, 3-16:0), lipid particle, EC 2.3.1.20, 2.3.1.22
   palmitoyl-CoA + diglyceride (1-18:0, 2-18:1) → coenzyme A + triglyceride (1-18:0, 2-18:1, 3-16:0)  (lipid particle)
   Genes: DGA1
   Evidence: PMID 22345606

307. TAG lipase (1-18:0, 2-18:1, 3-16:0), lipid particle, EC 3.1.1.-, 3.1.1.3
   triglyceride (1-18:0, 2-18:1, 3-16:0) + H2O → H+ + palmitate + diglyceride (1-18:0, 2-18:1)  (lipid particle)
   Genes: LDH1 or TGL4 or TGL3 or TGL5
   Evidence: PMID 22345606

308. diacylglycerol acyltransferase (1-18:0, 2-18:1, 3-16:1), lipid particle, EC 2.3.1.20, 2.3.1.22
   palmitoleoyl-CoA(4-) + diglyceride (1-18:0, 2-18:1) → coenzyme A + triglyceride (1-18:0, 2-18:1, 3-16:1)  (lipid particle)
   Genes: DGA1
   Evidence: PMID 22345606

309. TAG lipase (1-18:0, 2-18:1, 3-16:1), lipid particle, EC 3.1.1.-, 3.1.1.3
   triglyceride (1-18:0, 2-18:1, 3-16:1) + H2O → H+ + palmitoleate + diglyceride (1-18:0, 2-18:1)  (lipid particle)
   Genes: LDH1 or TGL4 or TGL3 or TGL5
   Evidence: PMID 22345606

310. diacylglycerol acyltransferase (1-18:0, 2-18:1, 3-18:0), lipid particle, EC 2.3.1.20, 2.3.1.22
   stearoyl-CoA + diglyceride (1-18:0, 2-18:1) → coenzyme A + triglyceride (1-18:0, 2-18:1, 3-18:0)  (lipid particle)
   Genes: DGA1
   Evidence: PMID 22345606

311. TAG lipase (1-18:0, 2-18:1, 3-18:0), lipid particle, EC 3.1.1.-, 3.1.1.3
   triglyceride (1-18:0, 2-18:1, 3-18:0) + H2O → H+ + stearate + diglyceride (1-18:0, 2-18:1)  (lipid particle)
   Genes: LDH1 or TGL4 or TGL3 or TGL5
   Evidence: PMID 22345606

312. diacylglycerol acyltransferase (1-18:0, 2-18:1, 3-18:1), lipid particle, EC 2.3.1.20, 2.3.1.22
   oleoyl-CoA + diglyceride (1-18:0, 2-18:1) → coenzyme A + triglyceride (1-18:0, 2-18:1, 3-18:1)  (lipid particle)
   Genes: DGA1
   Evidence: PMID 22345606

313. TAG lipase (1-18:0, 2-18:1, 3-18:1), lipid particle, EC 3.1.1.-, 3.1.1.3
   triglyceride (1-18:0, 2-18:1, 3-18:1) + H2O → H+ + oleate + diglyceride (1-18:0, 2-18:1)  (lipid particle)
   Genes: LDH1 or TGL4 or TGL3 or TGL5
   Evidence: PMID 22345606

314. DAG lipase (1-18:0, 2-18:1), lipid particle, EC 3.1.1.3
   diglyceride (1-18:0, 2-18:1) + H2O → H+ + oleate + 1-monoglyceride (18:0)  (lipid particle)
   Genes: TGL3
   Evidence: PMID 22345606

315. diacylglycerol acyltransferase (1-18:1, 2-16:1, 3-16:0), lipid particle, EC 2.3.1.20, 2.3.1.22
   palmitoyl-CoA + diglyceride (1-18:1, 2-16:1) → coenzyme A + triglyceride (1-18:1, 2-16:1, 3-16:0)  (lipid particle)
   Genes: DGA1
   Evidence: PMID 22345606

316. TAG lipase (1-18:1, 2-16:1, 3-16:0), lipid particle, EC 3.1.1.-, 3.1.1.3
   triglyceride (1-18:1, 2-16:1, 3-16:0) + H2O → H+ + palmitate + diglyceride (1-18:1, 2-16:1)  (lipid particle)
   Genes: LDH1 or TGL4 or TGL3 or TGL5
   Evidence: PMID 22345606

317. diacylglycerol acyltransferase (1-18:1, 2-16:1, 3-16:1), lipid particle, EC 2.3.1.20, 2.3.1.22
   palmitoleoyl-CoA(4-) + diglyceride (1-18:1, 2-16:1) → coenzyme A + triglyceride (1-18:1, 2-16:1, 3-16:1)  (lipid particle)
   Genes: DGA1
   Evidence: PMID 22345606

318. TAG lipase (1-18:1, 2-16:1, 3-16:1), lipid particle, EC 3.1.1.-, 3.1.1.3
   triglyceride (1-18:1, 2-16:1, 3-16:1) + H2O → H+ + palmitoleate + diglyceride (1-18:1, 2-16:1)  (lipid particle)
   Genes: LDH1 or TGL4 or TGL3 or TGL5
   Evidence: PMID 22345606

319. diacylglycerol acyltransferase (1-18:1, 2-16:1, 3-18:0), lipid particle, EC 2.3.1.20, 2.3.1.22
   stearoyl-CoA + diglyceride (1-18:1, 2-16:1) → coenzyme A + triglyceride (1-18:1, 2-16:1, 3-18:0)  (lipid particle)
   Genes: DGA1
   Evidence: PMID 22345606

320. TAG lipase (1-18:1, 2-16:1, 3-18:0), lipid particle, EC 3.1.1.-, 3.1.1.3
   triglyceride (1-18:1, 2-16:1, 3-18:0) + H2O → H+ + stearate + diglyceride (1-18:1, 2-16:1)  (lipid particle)
   Genes: LDH1 or TGL4 or TGL3 or TGL5
   Evidence: PMID 22345606

321. diacylglycerol acyltransferase (1-18:1, 2-16:1, 3-18:1), lipid particle, EC 2.3.1.20, 2.3.1.22
   oleoyl-CoA + diglyceride (1-18:1, 2-16:1) → coenzyme A + triglyceride (1-18:1, 2-16:1, 3-18:1)  (lipid particle)
   Genes: DGA1
   Evidence: PMID 22345606

322. TAG lipase (1-18:1, 2-16:1, 3-18:1), lipid particle, EC 3.1.1.-, 3.1.1.3
   triglyceride (1-18:1, 2-16:1, 3-18:1) + H2O → H+ + oleate + diglyceride (1-18:1, 2-16:1)  (lipid particle)
   Genes: LDH1 or TGL4 or TGL3 or TGL5
   Evidence: PMID 22345606

323. DAG lipase (1-18:1, 2-16:1), lipid particle, EC 3.1.1.3
   diglyceride (1-18:1, 2-16:1) + H2O → H+ + palmitoleate + 1-monoglyceride (18:1)  (lipid particle)
   Genes: TGL3
   Evidence: PMID 22345606

324. MAG lipase (1-18:1), lipid particle, EC 3.1.1.23
   H2O + 1-monoglyceride (18:1) → H+ + oleate + glycerol  (lipid particle)
   Genes: YJU3
   Evidence: PMID 22345606

325. diacylglycerol acyltransferase (1-18:1, 2-18:1, 3-16:0), lipid particle, EC 2.3.1.20, 2.3.1.22
   palmitoyl-CoA + diglyceride (1-18:1, 2-18:1) → coenzyme A + triglyceride (1-18:1, 2-18:1, 3-16:0)  (lipid particle)
   Genes: DGA1
   Evidence: PMID 22345606

326. TAG lipase (1-18:1, 2-18:1, 3-16:0), lipid particle, EC 3.1.1.-, 3.1.1.3
   triglyceride (1-18:1, 2-18:1, 3-16:0) + H2O → H+ + palmitate + diglyceride (1-18:1, 2-18:1)  (lipid particle)
   Genes: LDH1 or TGL4 or TGL3 or TGL5
   Evidence: PMID 22345606

327. diacylglycerol acyltransferase (1-18:1, 2-18:1, 3-16:1), lipid particle, EC 2.3.1.20, 2.3.1.22
   palmitoleoyl-CoA(4-) + diglyceride (1-18:1, 2-18:1) → coenzyme A + triglyceride (1-18:1, 2-18:1, 3-16:1)  (lipid particle)
   Genes: DGA1
   Evidence: PMID 22345606

328. TAG lipase (1-18:1, 2-18:1, 3-16:1), lipid particle, EC 3.1.1.-, 3.1.1.3
   triglyceride (1-18:1, 2-18:1, 3-16:1) + H2O → H+ + palmitoleate + diglyceride (1-18:1, 2-18:1)  (lipid particle)
   Genes: LDH1 or TGL4 or TGL3 or TGL5
   Evidence: PMID 22345606

329. diacylglycerol acyltransferase (1-18:1, 2-18:1, 3-18:0), lipid particle, EC 2.3.1.20, 2.3.1.22
   stearoyl-CoA + diglyceride (1-18:1, 2-18:1) → coenzyme A + triglyceride (1-18:1, 2-18:1, 3-18:0)  (lipid particle)
   Genes: DGA1
   Evidence: PMID 22345606

330. TAG lipase (1-18:1, 2-18:1, 3-18:0), lipid particle, EC 3.1.1.-, 3.1.1.3
   triglyceride (1-18:1, 2-18:1, 3-18:0) + H2O → H+ + stearate + diglyceride (1-18:1, 2-18:1)  (lipid particle)
   Genes: LDH1 or TGL4 or TGL3 or TGL5
   Evidence: PMID 22345606

331. diacylglycerol acyltransferase (1-18:1, 2-18:1, 3-18:1), lipid particle, EC 2.3.1.20, 2.3.1.22
   oleoyl-CoA + diglyceride (1-18:1, 2-18:1) → coenzyme A + triglyceride (1-18:1, 2-18:1, 3-18:1)  (lipid particle)
   Genes: DGA1
   Evidence: PMID 22345606

332. TAG lipase (1-18:1, 2-18:1, 3-18:1), lipid particle, EC 3.1.1.-, 3.1.1.3
   triglyceride (1-18:1, 2-18:1, 3-18:1) + H2O → H+ + oleate + diglyceride (1-18:1, 2-18:1)  (lipid particle)
   Genes: LDH1 or TGL4 or TGL3 or TGL5
   Evidence: PMID 22345606

333. DAG lipase (1-18:1, 2-18:1), lipid particle, EC 3.1.1.3
   diglyceride (1-18:1, 2-18:1) + H2O → H+ + oleate + 1-monoglyceride (18:1)  (lipid particle)
   Genes: TGL3
   Evidence: PMID 22345606

334. DGPP phosphatase (1-16:0, 2-16:1), vacuolar membrane, EC 3.1.3.4, 3.1.3.81
   H2O + 1,2-diacylglycerol 3-diphosphate (1-16:0, 2-16:1) → phosphatidate (1-16:0, 2-16:1) + phosphate + 2 H+  (vacuolar membrane)
   Genes: DPP1
   Evidence: PMID 22345606

335. PA kinase (1-16:0, 2-16:1), vacuolar membrane
   phosphatidate (1-16:0, 2-16:1) + H+ + ATP ⇌ ADP + 1,2-diacylglycerol 3-diphosphate (1-16:0, 2-16:1)  (vacuolar membrane)

336. DGPP phosphatase (1-16:1, 2-16:1), vacuolar membrane, EC 3.1.3.4, 3.1.3.81
   H2O + 1,2-diacylglycerol 3-diphosphate (1-16:1, 2-16:1) → phosphate + phosphatidate (1-16:1, 2-16:1) + 2 H+  (vacuolar membrane)
   Genes: DPP1
   Evidence: PMID 22345606

337. PA kinase (1-16:1, 2-16:1), vacuolar membrane
   phosphatidate (1-16:1, 2-16:1) + H+ + ATP ⇌ ADP + 1,2-diacylglycerol 3-diphosphate (1-16:1, 2-16:1)  (vacuolar membrane)

338. DGPP phosphatase (1-18:0, 2-16:1), vacuolar membrane, EC 3.1.3.4, 3.1.3.81
   H2O + 1,2-diacylglycerol 3-diphosphate (1-18:0, 2-16:1) → phosphate + phosphatidate (1-18:0, 2-16:1) + 2 H+  (vacuolar membrane)
   Genes: DPP1
   Evidence: PMID 22345606

339. PA kinase (1-18:0, 2-16:1), vacuolar membrane
   phosphatidate (1-18:0, 2-16:1) + H+ + ATP ⇌ ADP + 1,2-diacylglycerol 3-diphosphate (1-18:0, 2-16:1)  (vacuolar membrane)

340. DGPP phosphatase (1-18:1, 2-16:1), vacuolar membrane, EC 3.1.3.4, 3.1.3.81
   H2O + 1,2-diacylglycerol 3-diphosphate (1-18:1, 2-16:1) → phosphate + phosphatidate (1-18:1, 2-16:1) + 2 H+  (vacuolar membrane)
   Genes: DPP1
   Evidence: PMID 22345606

341. PA kinase (1-18:1, 2-16:1), vacuolar membrane
   phosphatidate (1-18:1, 2-16:1) + H+ + ATP ⇌ ADP + 1,2-diacylglycerol 3-diphosphate (1-18:1, 2-16:1)  (vacuolar membrane)

342. DGPP phosphatase (1-16:0, 2-18:1), vacuolar membrane, EC 3.1.3.4, 3.1.3.81
   H2O + 1,2-diacylglycerol 3-diphosphate (1-16:0, 2-18:1) → phosphate + phosphatidate (1-16:0, 2-18:1) + 2 H+  (vacuolar membrane)
   Genes: DPP1
   Evidence: PMID 22345606

343. PA kinase (1-16:0, 2-18:1), vacuolar membrane
   phosphatidate (1-16:0, 2-18:1) + H+ + ATP ⇌ ADP + 1,2-diacylglycerol 3-diphosphate (1-16:0, 2-18:1)  (vacuolar membrane)

344. DGPP phosphatase (1-16:1, 2-18:1), vacuolar membrane, EC 3.1.3.4, 3.1.3.81
   H2O + 1,2-diacylglycerol 3-diphosphate (1-16:1, 2-18:1) → phosphate + phosphatidate (1-16:1, 2-18:1) + 2 H+  (vacuolar membrane)
   Genes: DPP1
   Evidence: PMID 22345606

345. PA kinase (1-16:1, 2-18:1), vacuolar membrane
   phosphatidate (1-16:1, 2-18:1) + H+ + ATP ⇌ ADP + 1,2-diacylglycerol 3-diphosphate (1-16:1, 2-18:1)  (vacuolar membrane)

346. DGPP phosphatase (1-18:0, 2-18:1), vacuolar membrane, EC 3.1.3.4, 3.1.3.81
   H2O + 1,2-diacylglycerol 3-diphosphate (1-18:0, 2-18:1) → phosphate + phosphatidate (1-18:0, 2-18:1) + 2 H+  (vacuolar membrane)
   Genes: DPP1
   Evidence: PMID 22345606

347. PA kinase (1-18:0, 2-18:1), vacuolar membrane
   phosphatidate (1-18:0, 2-18:1) + H+ + ATP ⇌ ADP + 1,2-diacylglycerol 3-diphosphate (1-18:0, 2-18:1)  (vacuolar membrane)

348. DGPP phosphatase (1-18:1, 2-18:1), vacuolar membrane, EC 3.1.3.4, 3.1.3.81
   H2O + 1,2-diacylglycerol 3-diphosphate (1-18:1, 2-18:1) → phosphate + phosphatidate (1-18:1, 2-18:1) + 2 H+  (vacuolar membrane)
   Genes: DPP1
   Evidence: PMID 22345606

349. PA kinase (1-18:1, 2-18:1), vacuolar membrane
   phosphatidate (1-18:1, 2-18:1) + H+ + ATP ⇌ ADP + 1,2-diacylglycerol 3-diphosphate (1-18:1, 2-18:1)  (vacuolar membrane)

350. DGPP phosphatase (1-16:0, 2-16:1), Golgi membrane, EC 3.1.3.-, 3.1.3.4
   H2O + 1,2-diacylglycerol 3-diphosphate (1-16:0, 2-16:1) → phosphatidate (1-16:0, 2-16:1) + phosphate + 2 H+  (Golgi membrane)
   Genes: LPP1
   Evidence: PMID 22345606

351. PA kinase (1-16:0, 2-16:1), Golgi membrane
   phosphatidate (1-16:0, 2-16:1) + H+ + ATP ⇌ ADP + 1,2-diacylglycerol 3-diphosphate (1-16:0, 2-16:1)  (Golgi membrane)

352. DGPP phosphatase (1-16:1, 2-16:1), Golgi membrane, EC 3.1.3.-, 3.1.3.4
   H2O + 1,2-diacylglycerol 3-diphosphate (1-16:1, 2-16:1) → phosphate + phosphatidate (1-16:1, 2-16:1) + 2 H+  (Golgi membrane)
   Genes: LPP1
   Evidence: PMID 22345606

353. PA kinase (1-16:1, 2-16:1), Golgi membrane
   phosphatidate (1-16:1, 2-16:1) + H+ + ATP ⇌ ADP + 1,2-diacylglycerol 3-diphosphate (1-16:1, 2-16:1)  (Golgi membrane)

354. DGPP phosphatase (1-18:0, 2-16:1), Golgi membrane, EC 3.1.3.-, 3.1.3.4
   H2O + 1,2-diacylglycerol 3-diphosphate (1-18:0, 2-16:1) → phosphate + phosphatidate (1-18:0, 2-16:1) + 2 H+  (Golgi membrane)
   Genes: LPP1
   Evidence: PMID 22345606

355. PA kinase (1-18:0, 2-16:1), Golgi membrane
   phosphatidate (1-18:0, 2-16:1) + H+ + ATP ⇌ ADP + 1,2-diacylglycerol 3-diphosphate (1-18:0, 2-16:1)  (Golgi membrane)

356. DGPP phosphatase (1-18:1, 2-16:1), Golgi membrane, EC 3.1.3.-, 3.1.3.4
   H2O + 1,2-diacylglycerol 3-diphosphate (1-18:1, 2-16:1) → phosphate + phosphatidate (1-18:1, 2-16:1) + 2 H+  (Golgi membrane)
   Genes: LPP1
   Evidence: PMID 22345606

357. PA kinase (1-18:1, 2-16:1), Golgi membrane
   phosphatidate (1-18:1, 2-16:1) + H+ + ATP ⇌ ADP + 1,2-diacylglycerol 3-diphosphate (1-18:1, 2-16:1)  (Golgi membrane)

358. DGPP phosphatase (1-16:0, 2-18:1), Golgi membrane, EC 3.1.3.-, 3.1.3.4
   H2O + 1,2-diacylglycerol 3-diphosphate (1-16:0, 2-18:1) → phosphate + phosphatidate (1-16:0, 2-18:1) + 2 H+  (Golgi membrane)
   Genes: LPP1
   Evidence: PMID 22345606

359. PA kinase (1-16:0, 2-18:1), Golgi membrane
   phosphatidate (1-16:0, 2-18:1) + H+ + ATP ⇌ ADP + 1,2-diacylglycerol 3-diphosphate (1-16:0, 2-18:1)  (Golgi membrane)

360. DGPP phosphatase (1-16:1, 2-18:1), Golgi membrane, EC 3.1.3.-, 3.1.3.4
   H2O + 1,2-diacylglycerol 3-diphosphate (1-16:1, 2-18:1) → phosphate + phosphatidate (1-16:1, 2-18:1) + 2 H+  (Golgi membrane)
   Genes: LPP1
   Evidence: PMID 22345606

361. PA kinase (1-16:1, 2-18:1), Golgi membrane
   phosphatidate (1-16:1, 2-18:1) + H+ + ATP ⇌ ADP + 1,2-diacylglycerol 3-diphosphate (1-16:1, 2-18:1)  (Golgi membrane)

362. DGPP phosphatase (1-18:0, 2-18:1), Golgi membrane, EC 3.1.3.-, 3.1.3.4
   H2O + 1,2-diacylglycerol 3-diphosphate (1-18:0, 2-18:1) → phosphate + phosphatidate (1-18:0, 2-18:1) + 2 H+  (Golgi membrane)
   Genes: LPP1
   Evidence: PMID 22345606

363. PA kinase (1-18:0, 2-18:1), Golgi membrane
   phosphatidate (1-18:0, 2-18:1) + H+ + ATP ⇌ ADP + 1,2-diacylglycerol 3-diphosphate (1-18:0, 2-18:1)  (Golgi membrane)

364. DGPP phosphatase (1-18:1, 2-18:1), Golgi membrane, EC 3.1.3.-, 3.1.3.4
   H2O + 1,2-diacylglycerol 3-diphosphate (1-18:1, 2-18:1) → phosphate + phosphatidate (1-18:1, 2-18:1) + 2 H+  (Golgi membrane)
   Genes: LPP1
   Evidence: PMID 22345606

365. PA kinase (1-18:1, 2-18:1), Golgi membrane
   phosphatidate (1-18:1, 2-18:1) + H+ + ATP ⇌ ADP + 1,2-diacylglycerol 3-diphosphate (1-18:1, 2-18:1)  (Golgi membrane)

Subsystem: Glycerolipid metabolism